One subsystem of Gut microbiome atlas model msp_0696, a genome-scale metabolic model of Acidaminococcus fermentans (metagenomic species pangenome msp_0696): 5 reactions.
The model file names no subsystems; reactions are grouped by the subsystem or pathway that their identifiers have in BiGG, VMH, KEGG or MetaCyc, so a group may be only a fragment of its pathway.

- H2O + Selenomethionine <=> NH3 + 2-Oxobutyrate + Methaneselenol in the cytosol. Selenomethionine methanethiol-lyase (deaminating) (EC 4.4.1.11), no gene assigned.
- Selenocysteine + O-Succinylhomoserine <=> Succinate + H+ + Selenocystathionine in the cytosol. O-Succinyl-L-homoserine succinate-lyase (adding cysteine) (EC 2.5.1.48), no gene assigned.
- H2O + Selenocystathionine => NH3 + Pyruvate + Selenohomocysteine in the cytosol. Selenocystathionine L-homocysteine-lyase (deaminating) (EC 4.4.1.8), no gene assigned.
- Selenocysteine + O-Phosphorylhomoserine <=> Phosphate + H+ + Selenocystathionine in the cytosol. O-Phosphorylhomoserine succinate-lyase (adding cysteine) (EC 2.5.1.48), no gene assigned.
- 3 NADPH + 3 H+ + Selenite => 3 H2O + 3 NADP + Selenide in the cytosol. Hydrogen selenide:NADP+ oxidoreductase (EC 1.8.1.-), no gene assigned.

Subsystem: Selenocompound metabolism